G in an organism or community that the file does not name (part 1 of 5)
Subsystem of Leaf41 (apachecolab/GEM-Generation-Pipeline), a genome-scale metabolic model of an organism or community that the file does not name. It holds 812 reactions and 321 genes.

1. 1,2 diacylglycerol transport via flipping (periplasm to cytoplasm, n-C16:0) (12DGR160tipp)
   1,2-Diacyl-sn-glycerol (dihexadecanoyl, n-C16:0) [periplasm] -> 1,2-Diacyl-sn-glycerol (dihexadecanoyl, n-C16:0) [cytosol]

2. 1,4-alpha-D-glucan transport via diffusion (extracellular to periplasm) irreversible (14GLUCANtexi), EC 2.4.1.161
   1,4-alpha-D-glucan [extracellular space] -> 1,4-alpha-D-glucan [periplasm]

3. 1,4-alpha-D-glucan transport via ABC system (periplasm) (14GLUCANabcpp)
   1,4-alpha-D-glucan [periplasm] + ATP [cytosol] + H_2O [cytosol] -> 1,4-alpha-D-glucan [cytosol] + ADP [cytosol] + H+ [cytosol] + Phosphate [cytosol]

4. Alpha-amylase (AAMYL)
   1,4-alpha-D-glucan -> Maltohexaose  (cytosol)
   Genes: WP_056850019.1

5. Maltooligosyltrehalose synthase (maltohexaose) (MOTS3)
   Maltohexaose -> Maltotetraosyltrehalose  (cytosol)
   Genes: WP_056849970.1

6. Maltooligosyltrehalose trehalohydrolase (maltotetraosyltrehalose) (MOTH3)
   H_2O + Maltotetraosyltrehalose -> Maltotetraose + Trehalose  (cytosol)
   Genes: WP_082455007.1

7. Maltooligosyltrehalose synthase (maltotetraose) (MOTS1)
   Maltotetraose -> Maltosyltrehalose  (cytosol)
   Genes: WP_056849970.1

8. Maltooligosyltrehalose trehalohydrolase (maltosyltrehalose) (MOTH1)
   H_2O + Maltosyltrehalose -> Maltose + Trehalose  (cytosol)
   Genes: WP_082455007.1

9. RXN-12960 (MAK)
   ATP + Maltose <-> ADP + H+ + Alpha-maltose 1-phosphate  (cytosol)
   Genes: WP_162237759.1

10. Maltosyltransferase  4 units specific (MALTT)
   2 Alpha-maltose 1-phosphate -> Glycogen 4 units linear glucan + 2 Phosphate  (cytosol)

11. 1 4 alpha glucan branching enzyme  glyg4n   bglyg4n (GLBRAN3)
   Glycogen 4 units linear glucan -> Branching glycogen 4 units  (cytosol)
   Genes: WP_056851720.1

12. Isoamylase (ISOAML)
   Branching glycogen 4 units + H_2O -> Maltotetraose  (cytosol)

13. MNXR86162 (PEPA)
   Maltose + Phosphate -> H_2O + Maltose 6'-phosphate  (cytosol)
   Genes: WP_056848306.1

14. Tripeptide (LalaDgluMdap) transport via ABC system (periplasm) (3PEPTabcpp)
   L-alanine-D-glutamate-meso-2,6-diaminoheptanedioate [periplasm] + ATP [cytosol] + H_2O [cytosol] -> L-alanine-D-glutamate-meso-2,6-diaminoheptanedioate [cytosol] + ADP [cytosol] + H+ [cytosol] + Phosphate [cytosol]
   Genes: WP_056850219.1 or WP_056850614.1

15. UDP-N-acetylmuramate:L-alanyl-gamma-D-glutamyl-meso-diaminopimelate ligase (UM3PL)
   L-alanine-D-glutamate-meso-2,6-diaminoheptanedioate + ATP + UDP-N-acetylmuramate -> ADP + H+ + Phosphate + UDP-N-acetylmuramoyl-L-alanyl-D-gamma-glutamyl-meso-2,6-diaminopimelate  (cytosol)
   Genes: WP_056850294.1

16. Aldehyde dehydrogenase  4 hydroxyphenylacetaldehyde  NAD (4HALDD), EC 1.2.1.53
   4-Hydroxyphenylacetaldehyde + H_2O + NAD+ <-> 4-Hydroxyphenylacetate + 2 H+ + NADH  (cytosol)

17. 4 hydroxyphenylacetate 3 monooxygenase FADH2 (4HOXPACMOF), EC 1.14.14.9
   4-Hydroxyphenylacetate + FADH2 + O_2 -> 3-4-Dihydroxyphenylacetate + FAD + H_2O  (cytosol)

18. Tetrapeptide L,D-carboxypeptidase (4PCP)
   L-alanine-D-glutamate-meso-2,6-diaminoheptanedioate-D-alanine + H_2O -> L-alanine-D-glutamate-meso-2,6-diaminoheptanedioate + D-Alanine  (cytosol)
   Genes: WP_056850494.1

19. D-alanine transaminase (ALATA_D2)
   D-Alanine + Pyridoxal 5'-phosphate -> Pyridoxamine 5'-phosphate + Pyruvate  (cytosol)
   Genes: WP_056851165.1

20. Acetolactate synthase (ACLSb_1)
   2-(alpha-Hydroxyethyl)thiamine diphosphate + Pyruvate -> (S)-2-Acetolactate + H+ + Thiamine diphosphate  (cytosol)
   Genes: WP_056851586.1

21. Biomass reaction (Growth)
   0.000223 10-Formyltetrahydrofolate + 0.513689 L-Alanine + 0.000223 S-Adenosyl-L-methionine + 0.295792 L-Arginine + 0.241055 L-Asparagine + 0.241055 L-Aspartate + 54.1248 ATP + 0.005205 Calcium + 0.005205 Chloride + 0.000576 CoA + 0.0001 Cobalt + 0.133508 CTP + 0.000709 Copper + 0.09158 L-Cysteine + 0.026166 DATP + 0.027017 DCTP + 0.027017 DGTP + 0.026166 DTTP + 0.000223 FAD + 0.006715 Iron (II) + 0.007808 Iron (III) + 0.26316 L-Glutamine + 0.26316 L-Glutamate + 0.612638 Glycine + 0.215096 GTP + 48.6015 H_2O + 0.094738 L-Histidine + 0.290529 L-Isoleucine + 0.195193 Potassium + 0.450531 L-Leucine + 0.343161 L-Lysine + 0.153686 L-Methionine + 0.008675 Magnesium + 0.000223 5,10-Methylenetetrahydrofolate + 0.000691 Manganese + 0.0001 Menaquinol 8 + 0.001831 NAD+ + 0.000447 NADP+ + 0.185265 L-Phenylalanine + 0.221055 L-Proline + 0.000223 Pyridoxal 5'-phosphate + 0.000223 Riboflavin + 0.215792 L-Serine + 0.004338 Sulfate + 0.000223 5,6,7,8-Tetrahydrofolate + 0.000223 Thiamine diphosphate + 0.253687 L-Threonine + 0.056843 L-Tryptophan + 0.137896 L-Tyrosine + 0.1 Undecaprenyl-diphospho-N-acetylmuramoyl-(N-acetylglucosamine)-L-ala-D-glu-meso-2,6-diaminopimeloyl-D-ala-D-ala + 0.144104 UTP + 0.423162 L-Valine + 0.000341 Zinc -> 53.95 ADP + 53.95 H+ + 53.9457 Phosphate + 0.773903 Diphosphate  (cytosol)

22. Pyridoxamine-pyruvic transaminase (PDYXPT_c)
   Pyridoxamine + Pyruvate <-> L-Alanine + Pyridoxal  (cytosol)

23. Alanine transaminase (ALATA_L2)
   L-Alanine + Pyridoxal 5'-phosphate -> Pyridoxamine 5'-phosphate + Pyruvate  (cytosol)
   Genes: WP_056851165.1

24. Aminopeptidase (AMPEP12)
   Ala-Gln + H_2O <-> L-Alanine + L-Glutamine  (cytosol)
   Genes: WP_056851112.1

25. Aminopeptidase (AMPEP2)
   Ala-L-Thr-L + H_2O <-> L-Alanine + L-Threonine  (cytosol)
   Genes: WP_056851112.1

26. Aminopeptidase (AMPEP4)
   L-alanylglycine + H_2O <-> L-Alanine + Glycine  (cytosol)
   Genes: WP_056851112.1

27. Aminopeptidase (AMPEP6)
   Ala-Leu + H_2O <-> L-Alanine + L-Leucine  (cytosol)
   Genes: WP_056851112.1

28. Aminopeptidase (AMPEP7)
   Ala-His + H_2O <-> L-Alanine + L-Histidine  (cytosol)
   Genes: WP_056851112.1

29. Gly-Leu aminopeptidase (GLYLEUAP)
   Gly-Leu + H_2O <-> Glycine + H+ + L-Leucine  (cytosol)
   Genes: WP_056851112.1

30. 4-hydroxy-L-threonine aldolase (4HTHRA)
   4-Hydroxy-L-threonine <-> Glycolaldehyde + Glycine  (cytosol)

31. Aminopeptidase (AMPEP10)
   Gly asp L + H_2O <-> L-Aspartate + Glycine  (cytosol)
   Genes: WP_056851112.1

32. L-aspartate oxidase (ASPO3)
   L-Aspartate + Ubiquinone-8 -> H+ + Iminoaspartate + Ubiquinol-8  (cytosol)
   Genes: WP_056850610.1

33. L-aspartate oxidase (ASPO4)
   L-Aspartate + Menaquinone 8 -> H+ + Iminoaspartate + Menaquinol 8  (cytosol)
   Genes: WP_056850610.1

34. Menaquinone cytochrome oxidoreductase (periplasmic) 3 proton translocated / 2e- (CYTMQOR3pp)
   2 Ferricytochrome c [cytosol] + H+ [cytosol] + Menaquinol 8 [cytosol] -> 2 Ferrocytochrome C [cytosol] + 3 H+ [periplasm] + Menaquinone 8 [cytosol]
   Genes: WP_056848389.1 and WP_056848390.1

35. Menaquinone:FAD oxidoreductase (FADMQOR)
   FADH2 + Menaquinone 8 -> FAD + Menaquinol 8  (cytosol)
   Genes: WP_056851773.1 or (WP_056848788.1 and WP_056851773.1) or (WP_056848789.1 and WP_056851773.1)

36. Nitrite Reductase (Menaquinole-8, periplasm) (NTRIR4pp)
   2 H+ [periplasm] + 3 Menaquinol 8 [cytosol] + Nitrite [periplasm] -> 2 H_2O [periplasm] + 3 Menaquinone 8 [cytosol] + Ammonium [periplasm]

37. Tetrapeptide L,D-carboxypeptidase (periplasm) (4PCPpp)
   L-alanine-D-glutamate-meso-2,6-diaminoheptanedioate-D-alanine + H_2O -> L-alanine-D-glutamate-meso-2,6-diaminoheptanedioate + D-Alanine  (periplasm)
   Genes: WP_056848253.1

38. N-Acetyl-D-glucosamine(anhydrous)N-Acetylmuramyl-tripeptide amidase (periplasm) (AGM3PApp)
   N-Acetyl-D-glucosamine(anhydrous)N-Acetylmuramyl-tripeptide + H_2O -> L-alanine-D-glutamate-meso-2,6-diaminoheptanedioate + N-Acetyl-D-glucosamine(anhydrous)N-Acetylmuramic acid  (periplasm)
   Genes: WP_056848225.1 or WP_056848899.1

39. GlcNAc-anhMurNAc transport in via proton symport (periplasm) (AGMt2pp)
   N-Acetyl-D-glucosamine(anhydrous)N-Acetylmuramic acid [periplasm] + H+ [periplasm] -> N-Acetyl-D-glucosamine(anhydrous)N-Acetylmuramic acid [cytosol] + H+ [cytosol]

40. N-Acetyl-D-glucosamine(anhydrous)N-Acetylmuramyl beta -1,4-N-acetylglucosaminidase (AGMH)
   N-Acetyl-D-glucosamine(anhydrous)N-Acetylmuramic acid + H_2O -> N-Acetyl-D-glucosamine + 1,6-anhydrous-N-Acetylmuramate  (cytosol)

41. 1,6-anhydrous-N-Acetylmuramate kinase (ANHMK)
   1,6-anhydrous-N-Acetylmuramate + ATP + H_2O -> N-acetylmuramate 6-phosphate + ADP + H+  (cytosol)
   Genes: WP_056850730.1

42. N-acetylmuramate 6-phosphate hydrolase (ACM6PH), EC 4.2.1.126
   N-acetylmuramate 6-phosphate + H_2O -> N-Acetyl-D-glucosamine 6-phosphate + D-Lactate  (cytosol)
   Genes: WP_056851037.1

43. N-Acetyl-D-glucosamine(anhydrous)N-Acetylmuramyl-tetrapeptide amidase (periplasm) (AGM4PApp)
   N-Acetyl-D-glucosamine(anhydrous)N-Acetylmuramyl-tetrapeptide + H_2O -> L-alanine-D-glutamate-meso-2,6-diaminoheptanedioate-D-alanine + N-Acetyl-D-glucosamine(anhydrous)N-Acetylmuramic acid  (periplasm)
   Genes: WP_056848225.1 or WP_056848899.1

44. Tetrapeptide (LalaDgluMdapDala) transport via ABC system (periplasm) (4PEPTabcpp)
   L-alanine-D-glutamate-meso-2,6-diaminoheptanedioate-D-alanine [periplasm] + ATP [cytosol] + H_2O [cytosol] -> L-alanine-D-glutamate-meso-2,6-diaminoheptanedioate-D-alanine [cytosol] + ADP [cytosol] + H+ [cytosol] + Phosphate [cytosol]
   Genes: WP_056850219.1 or WP_056850614.1

45. UDP-N-acetylmuramate:L-alanyl-gamma-D-glutamyl-meso-diaminopimelate-D-alanine ligase (UM4PL)
   L-alanine-D-glutamate-meso-2,6-diaminoheptanedioate-D-alanine + ATP + UDP-N-acetylmuramate -> ADP + H+ + Phosphate + UDP-N-acetylmuramoyl-L-alanyl-D-gamma-glutamyl-meso-2,6-diaminopimelate-D-alanine  (cytosol)
   Genes: WP_056850294.1

46. UDP-N-acetylmuramoyl-L-alanyl-D-gamma-glutamyl-meso-2,6-diaminopimelate-D-alanine L,D-carboxypeptidase (UM4PCP)
   H_2O + UDP-N-acetylmuramoyl-L-alanyl-D-gamma-glutamyl-meso-2,6-diaminopimelate-D-alanine -> D-Alanine + UDP-N-acetylmuramoyl-L-alanyl-D-gamma-glutamyl-meso-2,6-diaminopimelate  (cytosol)
   Genes: WP_056850494.1

47. N-Acetyl-D-glucosamine(anhydrous)N-Acetylmuramyl-tetrapeptide L,D-carboxypeptidase (periplasmic) (AGM4PCPpp)
   N-Acetyl-D-glucosamine(anhydrous)N-Acetylmuramyl-tetrapeptide + H_2O -> D-Alanine + N-Acetyl-D-glucosamine(anhydrous)N-Acetylmuramyl-tripeptide  (periplasm)
   Genes: WP_056848253.1

48. GlcNAc-anhMurNAc tripeptide transport in via proton symport (periplasm) (AGM3Pt2pp)
   N-Acetyl-D-glucosamine(anhydrous)N-Acetylmuramyl-tripeptide [periplasm] + H+ [periplasm] -> N-Acetyl-D-glucosamine(anhydrous)N-Acetylmuramyl-tripeptide [cytosol] + H+ [cytosol]

49. N-Acetyl-D-glucosamine(anhydrous)N-Acetylmuramyl-tripeptide amidase (AGM3PA)
   N-Acetyl-D-glucosamine(anhydrous)N-Acetylmuramyl-tripeptide + H_2O -> L-alanine-D-glutamate-meso-2,6-diaminoheptanedioate + N-Acetyl-D-glucosamine(anhydrous)N-Acetylmuramic acid  (cytosol)
   Genes: WP_056848899.1

50. Beta glucosidase  periplasmic (BGLApp)
   Cellobiose + H_2O -> 2 D-Glucose  (periplasm)
   Genes: WP_056851672.1

51. Cardiolipin hydrolase (periplasm, n-C14:0) (CLPNH140pp)
   Cardiolipin (tetratetradecanoyl, n-C14:0) + H_2O -> H+ + 1,2-ditetradecanoyl-sn-glycerol 3-phosphate + Phosphatidylglycerol (ditetradecanoyl, n-C14:0)  (periplasm)

52. Phosphatidate phosphatase (periplasmic, n-C14:0) (PAPA140pp)
   H_2O + 1,2-ditetradecanoyl-sn-glycerol 3-phosphate -> 1,2-Diacyl-sn-glycerol (ditetradecanoyl, n-C14:0) + Phosphate  (periplasm)

53. 1,2 diacylglycerol transport via flipping (periplasm to cytoplasm, n-C14:0) (12DGR140tipp)
   1,2-Diacyl-sn-glycerol (ditetradecanoyl, n-C14:0) [periplasm] -> 1,2-Diacyl-sn-glycerol (ditetradecanoyl, n-C14:0) [cytosol]

54. Cardiolipin synthase (periplasmic, n-C14:0) (CLPNS140pp)
   2 Phosphatidylglycerol (ditetradecanoyl, n-C14:0) <-> Cardiolipin (tetratetradecanoyl, n-C14:0) + Glycerol  (periplasm)

55. Cardiolipin synthase (periplasmic, n-C16:0) (CLPNS160pp)
   2 Phosphatidylglycerol (dihexadecanoyl, n-C16:0) <-> Cardiolipin (tetrahexadecanoyl, n-C16:0) + Glycerol  (periplasm)

56. Cardiolipin hydrolase (periplasm, n-C16:0) (CLPNH160pp)
   Cardiolipin (tetrahexadecanoyl, n-C16:0) + H_2O -> H+ + 1,2-dihexadecanoyl-sn-glycerol 3-phosphate + Phosphatidylglycerol (dihexadecanoyl, n-C16:0)  (periplasm)

57. Phospholipase A1 (phosphatidylglycerol, n-C16:0) (periplasm) (PLIPA1G160pp)
   H_2O + Phosphatidylglycerol (dihexadecanoyl, n-C16:0) -> 2-Acyl-sn-glycero-3-phosphoglycerol (n-C16:0) + H+ + Hexadecanoate (n-C16:0)  (periplasm)

58. 2-Acyl-sn-glycero-3-phosphoglycerol (n-C16:0) transporter via facilitated diffusion (periplasm) (2AGPG160tipp)
   2-Acyl-sn-glycero-3-phosphoglycerol (n-C16:0) [periplasm] -> 2-Acyl-sn-glycero-3-phosphoglycerol (n-C16:0) [cytosol]

59. 2-acyl-glycerophospho-glycerol acyltransferase (n-C16:0) (2AGPGAT160)
   2-Acyl-sn-glycero-3-phosphoglycerol (n-C16:0) + ATP + Hexadecanoate (n-C16:0) -> AMP + Phosphatidylglycerol (dihexadecanoyl, n-C16:0) + Diphosphate  (cytosol)

60. Phosphatidylglycerol transport via ABC system (n-C16:0, periplasm) (PG160abcpp)
   ATP [cytosol] + H_2O [cytosol] + Phosphatidylglycerol (dihexadecanoyl, n-C16:0) [cytosol] -> ADP [cytosol] + H+ [cytosol] + Phosphatidylglycerol (dihexadecanoyl, n-C16:0) [periplasm] + Phosphate [cytosol]
   Genes: WP_056848705.1 or WP_056851117.1 or WP_056851308.1

61. Cardiolipin synthase (periplasmic, n-C18:0) (CLPNS180pp)
   2 Phosphatidylglycerol (dioctadecanoyl, n-C18:0) <-> Cardiolipin (tetraoctadecanoyl, n-C18:0) + Glycerol  (periplasm)

62. Cardiolipin hydrolase (periplasm, n-C18:0) (CLPNH180pp)
   Cardiolipin (tetraoctadecanoyl, n-C18:0) + H_2O -> H+ + 1,2-dioctadecanoyl-sn-glycerol 3-phosphate + Phosphatidylglycerol (dioctadecanoyl, n-C18:0)  (periplasm)

63. Phosphatidate phosphatase (periplasmic, n-C18:0) (PAPA180pp)
   H_2O + 1,2-dioctadecanoyl-sn-glycerol 3-phosphate -> 1,2-Diacyl-sn-glycerol (dioctadecanoyl, n-C18:0) + Phosphate  (periplasm)

64. 1,2 diacylglycerol transport via flipping (periplasm to cytoplasm, n-C18:0) (12DGR180tipp)
   1,2-Diacyl-sn-glycerol (dioctadecanoyl, n-C18:0) [periplasm] -> 1,2-Diacyl-sn-glycerol (dioctadecanoyl, n-C18:0) [cytosol]

65. Phospholipase A1 (phosphatidylglycerol, n-C18:0) (periplasm) (PLIPA1G180pp)
   H_2O + Phosphatidylglycerol (dioctadecanoyl, n-C18:0) -> 2-Acyl-sn-glycero-3-phosphoglycerol (n-C18:0) + H+ + Octadecanoate (n-C18:0)  (periplasm)

66. 2-Acyl-sn-glycero-3-phosphoglycerol (n-C18:0) transporter via facilitated diffusion (periplasm) (2AGPG180tipp)
   2-Acyl-sn-glycero-3-phosphoglycerol (n-C18:0) [periplasm] -> 2-Acyl-sn-glycero-3-phosphoglycerol (n-C18:0) [cytosol]

67. 2-acyl-glycerophospho-glycerol acyltransferase (n-C18:0) (2AGPGAT180)
   2-Acyl-sn-glycero-3-phosphoglycerol (n-C18:0) + ATP + Octadecanoate (n-C18:0) -> AMP + Phosphatidylglycerol (dioctadecanoyl, n-C18:0) + Diphosphate  (cytosol)

68. Phosphatidylglycerol transport via ABC system (n-C18:0, periplasm) (PG180abcpp)
   ATP [cytosol] + H_2O [cytosol] + Phosphatidylglycerol (dioctadecanoyl, n-C18:0) [cytosol] -> ADP [cytosol] + H+ [cytosol] + Phosphatidylglycerol (dioctadecanoyl, n-C18:0) [periplasm] + Phosphate [cytosol]
   Genes: WP_056848705.1 or WP_056851117.1 or WP_056851308.1

69. Cardiolipin synthase (periplasmic, n-C18:1) (CLPNS181pp)
   2 Phosphatidylglycerol (dioctadec-11-enoyl, n-C18:1) <-> Cardiolipin (tetraoctadec-11-enoyl, n-C18:1) + Glycerol  (periplasm)

70. Cardiolipin hydrolase (periplasm, n-C18:1) (CLPNH181pp)
   Cardiolipin (tetraoctadec-11-enoyl, n-C18:1) + H_2O -> H+ + 1,2-dioctadec-11-enoyl-sn-glycerol 3-phosphate + Phosphatidylglycerol (dioctadec-11-enoyl, n-C18:1)  (periplasm)

71. Phosphatidate phosphatase (periplasmic, n-C18:1) (PAPA181pp)
   H_2O + 1,2-dioctadec-11-enoyl-sn-glycerol 3-phosphate -> 1,2-Diacyl-sn-glycerol (dioctadec-11-enoyl, n-C18:1) + Phosphate  (periplasm)

72. 1,2 diacylglycerol transport via flipping (periplasm to cytoplasm, n-C18:1) (12DGR181tipp)
   1,2-Diacyl-sn-glycerol (dioctadec-11-enoyl, n-C18:1) [periplasm] -> 1,2-Diacyl-sn-glycerol (dioctadec-11-enoyl, n-C18:1) [cytosol]

73. Phospholipase A1 (phosphatidylglycerol, n-C18:1) (periplasm) (PLIPA1G181pp)
   H_2O + Phosphatidylglycerol (dioctadec-11-enoyl, n-C18:1) -> 2-Acyl-sn-glycero-3-phosphoglycerol (n-C18:1) + H+ + Octadecenoate (n-C18:1)  (periplasm)

74. 2-Acyl-sn-glycero-3-phosphoglycerol (n-C18:1) transporter via facilitated diffusion (periplasm) (2AGPG181tipp)
   2-Acyl-sn-glycero-3-phosphoglycerol (n-C18:1) [periplasm] -> 2-Acyl-sn-glycero-3-phosphoglycerol (n-C18:1) [cytosol]

75. 2-acyl-glycerophospho-glycerol acyltransferase (n-C18:1) (2AGPGAT181)
   2-Acyl-sn-glycero-3-phosphoglycerol (n-C18:1) + ATP + Octadecenoate (n-C18:1) -> AMP + Phosphatidylglycerol (dioctadec-11-enoyl, n-C18:1) + Diphosphate  (cytosol)

76. Phosphatidylglycerol transport via ABC system (n-C18:1, periplasm) (PG181abcpp)
   ATP [cytosol] + H_2O [cytosol] + Phosphatidylglycerol (dioctadec-11-enoyl, n-C18:1) [cytosol] -> ADP [cytosol] + H+ [cytosol] + Phosphatidylglycerol (dioctadec-11-enoyl, n-C18:1) [periplasm] + Phosphate [cytosol]
   Genes: WP_056848705.1 or WP_056851117.1 or WP_056851308.1

77. Octadecenoate transport via proton symport (OCDCEAt2pp)
   H+ [periplasm] + Octadecenoate (n-C18:1) [periplasm] -> H+ [cytosol] + Octadecenoate (n-C18:1) [cytosol]

78. Phospholipase A1 (phosphatidylglycerol, n-C14:0) (periplasm) (PLIPA1G140pp)
   H_2O + Phosphatidylglycerol (ditetradecanoyl, n-C14:0) -> 2-Acyl-sn-glycero-3-phosphoglycerol (n-C14:0) + H+ + Tetradecanoate (n-C14:0)  (periplasm)

79. 2-Acyl-sn-glycero-3-phosphoglycerol (n-C14:0) transporter via facilitated diffusion (periplasm) (2AGPG140tipp)
   2-Acyl-sn-glycero-3-phosphoglycerol (n-C14:0) [periplasm] -> 2-Acyl-sn-glycero-3-phosphoglycerol (n-C14:0) [cytosol]

80. 2-acyl-glycerophospho-glycerol acyltransferase (n-C14:0) (2AGPGAT140)
   2-Acyl-sn-glycero-3-phosphoglycerol (n-C14:0) + ATP + Tetradecanoate (n-C14:0) -> AMP + Phosphatidylglycerol (ditetradecanoyl, n-C14:0) + Diphosphate  (cytosol)

81. Phosphatidylglycerol transport via ABC system (n-C14:0, periplasm) (PG140abcpp)
   ATP [cytosol] + H_2O [cytosol] + Phosphatidylglycerol (ditetradecanoyl, n-C14:0) [cytosol] -> ADP [cytosol] + H+ [cytosol] + Phosphatidylglycerol (ditetradecanoyl, n-C14:0) [periplasm] + Phosphate [cytosol]
   Genes: WP_056848705.1 or WP_056851117.1 or WP_056851308.1

82. Fatty-acid-CoA ligase (tetradecanoate transport via vectoral Co-A coupling) (FACOAL140t2pp)
   ATP [cytosol] + CoA [cytosol] + H+ [periplasm] + Tetradecanoate (n-C14:0) [periplasm] -> AMP [cytosol] + H+ [cytosol] + Diphosphate [cytosol] + Tetradecanoyl-CoA (n-C14:0CoA) [cytosol]

83. Acyl-CoA dehydrogenase (tetradecanoyl-CoA) (ACOAD6f), EC 1.3.3.6, 1.3.8.7, 1.3.8.8, 1.3.8.9, 1.3.99.-, 1.3.99.3
   FAD + Tetradecanoyl-CoA (n-C14:0CoA) <-> FADH2 + Trans-Tetradec-2-enoyl-CoA  (cytosol)
   Genes: WP_056851129.1

84. 3 hydroxyacyl Coa dehydratase   3R  3 hydroxytetradecanoyl CoA (RECOAH6)
   (R)-3-hydroxytetradecanoyl-coa <-> H_2O + Trans-Tetradec-2-enoyl-CoA  (cytosol)
   Genes: WP_056850277.1

85. 4 (Phosphooxy pentanoyl CoA mutase (4POPCOAM3)
   2 Pentenoyl CoA + H_2O -> 3-Hydroxypentoyl-CoA  (cytosol)

86. 3-hydroxyacyl-CoA dehydrogenase (3-hydroxyacyl-CoA dehydrogenase (3-oxovaleryl-CoA)) (HVCD)
   3-Ocopentanoyl-CoA + H+ + NADH <-> 3-Hydroxypentoyl-CoA + NAD+  (cytosol)
   Genes: WP_200926319.1

87. 3-hydroxyacyl-CoA dehydratase (3-hydroxypentanoyl-CoA) (VECOAH)
   3-Hydroxypentoyl-CoA <-> H_2O + Pent-2-enoyl-CoA  (cytosol)
   Genes: WP_056848229.1

88. Aconitase I (ACONTa_1)
   Citrate <-> Cis-Aconitate + H_2O  (cytosol)
   Genes: WP_056848593.1

89. Aconitase II (ACONTb_1)
   Cis-Aconitate + H_2O <-> Isocitrate  (cytosol)
   Genes: WP_056848593.1

90. Acid phosphatase (FMN) (ACP1_FMN), EC 3.1.3.102, 3.1.3.2
   FMN C17H19N4O9P + H_2O -> Phosphate + Riboflavin  (cytosol)
   Genes: WP_056848607.1 or WP_235527250.1

91. Acetoin transport via ABC system (ACTNabc)
   R Acetoin [extracellular space] + ATP [cytosol] + H_2O [cytosol] -> R Acetoin [cytosol] + ADP [cytosol] + H+ [cytosol] + Phosphate [cytosol]
   Genes: WP_056848927.1 or (WP_056848129.1 and WP_056848187.1 and WP_056849704.1)

92. Acetoin dehydrogenase (ACTD2)
   R Acetoin + CoA + NAD+ -> Acetaldehyde + Acetyl-CoA + H+ + NADH  (cytosol)
   Genes: WP_056849017.1 and WP_056851825.1

93. AAAN
   Acetaldehyde + Acetyl-CoA + H+ + NADH <-> S-acetoin + CoA + NAD+  (cytosol)
   Genes: WP_056848203.1

94. AADa
   Acetyl-adenylate + CoA <-> Acetyl-CoA + AMP  (cytosol)
   Genes: WP_056848601.1

95. Acetyl CoA C acyltransferase  dodecanoyl CoA (ACACT6r_1)
   Acetyl-CoA + Dodecanoyl CoA n C120CoA <-> 3-Oxotetradecanoyl-CoA + CoA  (cytosol)
   Genes: WP_056848434.1

96. Acetyl-CoA acyltransferase (hexadecanoyl-CoA), (r) (ACACT8r)
   3-Oxooctadecanoyl-CoA + CoA <-> Acetyl-CoA + Palmitoyl-CoA (n-C16:0CoA)  (cytosol)
   Genes: WP_056849369.1

97. Acetyl-CoA:oxalate CoA-transferase (ACOXT)
   Acetyl-CoA + Oxalate <-> Acetate + Oxalyl-CoA  (cytosol)
   Genes: WP_056849163.1

98. AADb
   Acetate + ATP <-> Acetyl-adenylate + Diphosphate  (cytosol)
   Genes: WP_056848601.1

99. Glycine betaine CoA C acetyltransferase (GLYBACT1r)
   CoA + 3 dehydrocarnitine coenzyme A <-> Acetyl-CoA + Glycine betaine coenzyme A  (cytosol)

100. B-ketoacyl synthetase (n-C18:1) (KAS17)
   Acetyl-CoA + 22 H+ + 8 Malonyl CoA + 15 NADPH -> 8 CO_2 + 9 CoA + 7 H_2O + 15 NADP+ + Octadecenoate (n-C18:1)  (cytosol)
   Genes: (WP_056848296.1 and WP_056848729.1 and WP_056850723.1) or (WP_056848296.1 and WP_056848729.1 and WP_056850723.1 and WP_200926436.1)

101. C4HP
   3-(4-Hydroxyphenyl)pyruvate + H+ <-> 4-Hydroxyphenylacetaldehyde + CO_2  (cytosol)
   Genes: WP_056848265.1

102. MNXR26399 (COCO2)
   Carbon monoxide + 2 Oxidized ferredoxin + H_2O <-> CO_2 + 2 Reduced ferredoxin + 2 H+  (cytosol)
   Genes: WP_056849056.1

103. Glycine cleavage system, cytosol (GLYCL_2), EC 1.4.4.2, 1.8.1.4, 2.1.2.10
   CO_2 + 5,10-Methylenetetrahydrofolate + NADH + Ammonium -> Glycine + NAD+ + 5,6,7,8-Tetrahydrofolate  (cytosol)
   Genes: WP_056850984.1

104. Aminopeptidase (AMPEP3)
   Gly-Gln + H_2O <-> L-Glutamine + Glycine  (cytosol)
   Genes: WP_056851112.1

105. Glutamate synthase (ferredoxin) (GLUSfx)
   2-Oxoglutarate + 2 Reduced ferredoxin + L-Glutamine + 2 H+ -> 2 Oxidized ferredoxin + 2 L-Glutamate  (cytosol)
   Genes: WP_056849860.1

106. MNXR84838 (KGD2)
   2-Oxoglutarate + CoA + 2 Oxidized ferredoxin -> CO_2 + 2 Reduced ferredoxin + H+ + Succinyl-CoA  (cytosol)
   Genes: WP_056848444.1

107. MECDPDH4E
   2-C-methyl-D-erythritol 2,4-cyclodiphosphate + Reduced ferredoxin + H+ <-> Oxidized ferredoxin + 1-hydroxy-2-methyl-2-(E)-butenyl 4-diphosphate + H_2O  (cytosol)

108. CO2FO
   Carbon monoxide + Oxidized ferredoxin + H_2O -> CO_2 + Reduced ferredoxin + 2 H+  (cytosol)
   Genes: WP_056848688.1

109. Acetoin efflux  via ABC system (ACTNabc1)
   R Acetoin [cytosol] + ATP [cytosol] + H_2O [cytosol] -> R Acetoin [extracellular space] + ADP [cytosol] + H+ [cytosol] + Phosphate [cytosol]
   Genes: WP_056848129.1 and WP_056848187.1 and WP_056849704.1

110. ADPribose diphosphatase (ADPRDP_1)
   ADPribose + H_2O -> AMP + 2 H+ + Alpha-D-Ribose 5-phosphate  (cytosol)
   Genes: WP_082455148.1

111. Ribose 5-phosphate phosphatase (R5PP)
   H_2O + Alpha-D-Ribose 5-phosphate -> Phosphate + D-Ribose  (cytosol)
   Genes: WP_056850942.1

112. N-Acetyl-D-glucosamine(anhydrous)N-Acetylmuramyl-tetrapeptide amidase (AGM4PA)
   N-Acetyl-D-glucosamine(anhydrous)N-Acetylmuramyl-tetrapeptide + H_2O -> L-alanine-D-glutamate-meso-2,6-diaminoheptanedioate-D-alanine + N-Acetyl-D-glucosamine(anhydrous)N-Acetylmuramic acid  (cytosol)
   Genes: WP_056848899.1

113. N-Acetyl-D-glucosamine(anhydrous)N-Acetylmuramyl-tetrapeptide L,D-carboxypeptidase (AGM4PCP)
   N-Acetyl-D-glucosamine(anhydrous)N-Acetylmuramyl-tetrapeptide + H_2O -> D-Alanine + N-Acetyl-D-glucosamine(anhydrous)N-Acetylmuramyl-tripeptide  (cytosol)
   Genes: WP_056850494.1

114. N-Acetyl-D-glucosamine(anhydrous)N-Acetylmuramyl-tetrapeptide beta -1,4-N-acetylglucosaminidase (AGM4PH)
   N-Acetyl-D-glucosamine(anhydrous)N-Acetylmuramyl-tetrapeptide + H_2O -> N-Acetyl-D-glucosamine + 1,6-anhydrous-N-Acetylmuramyl-tetrapeptide  (cytosol)

115. Anhydrous-N-Acetylmuramyl-tetrapeptide amidase (AM4PA)
   1,6-anhydrous-N-Acetylmuramyl-tetrapeptide + H_2O -> L-alanine-D-glutamate-meso-2,6-diaminoheptanedioate-D-alanine + 1,6-anhydrous-N-Acetylmuramate  (cytosol)
   Genes: WP_056848899.1

116. Anhydrous-N-Acetylmuramyl-tetrapeptide L,D-carboxypeptidase (AM4PCP)
   1,6-anhydrous-N-Acetylmuramyl-tetrapeptide + H_2O -> D-Alanine + 1,6-anhydrous-N-Acetylmuramyl-tripeptide  (cytosol)
   Genes: WP_056850494.1

117. Anhydrous-N-Acetylmuramyl-tripeptide amidase (AM3PA)
   1,6-anhydrous-N-Acetylmuramyl-tripeptide + H_2O -> L-alanine-D-glutamate-meso-2,6-diaminoheptanedioate + 1,6-anhydrous-N-Acetylmuramate  (cytosol)
   Genes: WP_056848899.1

118. Autoinducer-2 ABC transporter (AI2abcpp)
   ATP [cytosol] + H_2O [cytosol] + (2R,4S)-2-methyl-2,3,3,4-tetrahydroxytetrahydrofuran [periplasm] -> ADP [cytosol] + H+ [cytosol] + (2R,4S)-2-methyl-2,3,3,4-tetrahydroxytetrahydrofuran [cytosol] + Phosphate [cytosol]

119. Quorum signal AI-2 exporter (AI2tpp)
   (2R,4S)-2-methyl-2,3,3,4-tetrahydroxytetrahydrofuran [cytosol] -> (2R,4S)-2-methyl-2,3,3,4-tetrahydroxytetrahydrofuran [periplasm]
   Genes: WP_056850036.1

120. D-alanyl-D-alanine (DalaDala) transport via ABC system (periplasm) (ALAALAabcpp)
   D-Alanyl-D-alanine [periplasm] + ATP [cytosol] + H_2O [cytosol] -> ADP [cytosol] + D-Alanyl-D-alanine [cytosol] + H+ [cytosol] + Phosphate [cytosol]
   Genes: WP_056851982.1

121. Dipeptide transport via ABC system ala-gln (ALAGLNtr)
   Ala-Gln [extracellular space] + ATP [cytosol] + H_2O [cytosol] -> ADP [cytosol] + Ala-Gln [cytosol] + H+ [cytosol] + Phosphate [cytosol]
   Genes: WP_056849367.1

122. L Alaninylglutamate  LalaLglu  transport via ABC system  periplasm (ALAGLUabcpp)
   L-alanine-L-glutamate [periplasm] + ATP [cytosol] + H_2O [cytosol] -> L-alanine-L-glutamate [cytosol] + ADP [cytosol] + H+ [cytosol] + Phosphate [cytosol]
   Genes: WP_056851982.1

123. L-alanyl-gamma-glutamate epimerase (ALAGLUE), EC 5.1.1.20
   L-alanine-D-glutamate <-> L-alanine-L-glutamate  (cytosol)
   Genes: WP_056851256.1

124. Dipeptide transport via ABC system ala-gly (ALAGLYtr)
   L-alanylglycine [extracellular space] + ATP [cytosol] + H_2O [cytosol] -> ADP [cytosol] + L-alanylglycine [cytosol] + H+ [cytosol] + Phosphate [cytosol]
   Genes: WP_056849367.1

125. Dipeptide transport via ABC system ala-his (ALAHIStr)
   Ala-His [extracellular space] + ATP [cytosol] + H_2O [cytosol] -> ADP [cytosol] + Ala-His [cytosol] + H+ [cytosol] + Phosphate [cytosol]
   Genes: WP_056849367.1

126. Dipeptide transport via ABC system ala-leu (ALALEUt)
   Ala-Leu [extracellular space] + ATP [cytosol] + H_2O [cytosol] -> ADP [cytosol] + Ala-Leu [cytosol] + H+ [cytosol] + Phosphate [cytosol]
   Genes: WP_056849367.1

127. Dipeptide transport via ABC system ala-thr (ALATHRtr)
   Ala-L-Thr-L [extracellular space] + ATP [cytosol] + H_2O [cytosol] -> ADP [cytosol] + Ala-L-Thr-L [cytosol] + H+ [cytosol] + Phosphate [cytosol]
   Genes: WP_056849367.1

128. Aldehyde dehydrogenase  propanal  NAD (ALDD3)
   H_2O + NAD+ + Propanal -> 2 H+ + NADH + Propionate (n-C3:0)  (cytosol)

129. APAT_1
   ATP + Propionate (n-C3:0) <-> Propionyladenylate + Diphosphate  (cytosol)
   Genes: WP_056848601.1

130. PACPT_1
   CoA + Propionyladenylate <-> AMP + Propanoyl-CoA  (cytosol)
   Genes: WP_056848601.1

131. Acetyl-CoA C-acyltransferase (3-oxovaleryl-CoA) (VCACT)
   Acetyl-CoA + Propanoyl-CoA <-> 3-Ocopentanoyl-CoA + CoA  (cytosol)
   Genes: WP_056849369.1

132. Aminopyrimidine aminohydrolase (AMPAH)
   H_2O + Thiamin -> 4-Amino-5-hydroxymethyl-2-methylpyrimidine + 4-Methyl-5-(2-hydroxyethyl)-thiazole + H+  (cytosol)

133. Hydroxymethylpyrimidine kinase (CTP) (HMPK2)
   4-Amino-5-hydroxymethyl-2-methylpyrimidine + CTP -> 4-Amino-2-methyl-5-phosphomethylpyrimidine + CDP + H+  (cytosol)
   Genes: WP_056850100.1

134. Ribonucleoside-diphosphate reductase (CDP) (glutaredoxin) (RNDR3b)
   CDP + Glutaredoxin (reduced) -> DCDP + Glutaredoxin (oxidized) + H_2O  (cytosol)
   Genes: WP_056848725.1 or (WP_056848724.1 and WP_056848725.1)

135. Glutaredoxin reductase (GRXR), EC 1.8.4.2
   Glutaredoxin (oxidized) + 2 Reduced glutathione -> Glutaredoxin (reduced) + Oxidized glutathione  (cytosol)

136. Ribonucleoside-diphosphate reductase (ADP) (glutaredoxin) (RNDR1b)
   ADP + Glutaredoxin (reduced) -> DADP + Glutaredoxin (oxidized) + H_2O  (cytosol)
   Genes: WP_056848725.1 or (WP_056848724.1 and WP_056848725.1)

137. Deoxyadenylate kinase (DADK), EC 2.7.4.11, 2.7.4.13, 2.7.4.3
   ATP + DAMP <-> ADP + DADP  (cytosol)
   Genes: WP_056851595.1

138. Aminopeptidase (AMPEP16)
   H_2O + Lysine-glutamine-glycine tripeptide -> L-Glutamate + Glycine + L-Lysine  (cytosol)
   Genes: WP_056851112.1

139. Gamma glutamyl putrescine synthase (GGPTRCS), EC 6.3.1.11
   ATP + L-Glutamate + Putrescine -> ADP + Gamma-glutamyl-putrescine + H+ + Phosphate  (cytosol)

140. Gamma glutamyl putrescine oxidase (GGPTRCO)
   Gamma-glutamyl-putrescine + H_2O + O_2 -> Gamma-glutamyl-gamma-butyraldehyde + Hydrogen peroxide + Ammonium  (cytosol)
   Genes: WP_056850604.1

141. R00457 (LAT)
   2-Oxoglutarate + L-Lysine <-> L 2 Aminoadipate 6 semialdehyde + L-Glutamate  (cytosol)
   Genes: WP_056851408.1

142. Leucine transaminase (irreversible) (LEUTAi), EC 2.6.1.42, 2.6.1.6, 2.6.1.67
   4-Methyl-2-oxopentanoate + L-Glutamate -> 2-Oxoglutarate + L-Leucine  (cytosol)
   Genes: WP_056851588.1

143. ASPA2
   3-Sulfino-L-alanine + 2-Oxoglutarate + H+ -> 3-Sulfinopyruvate + L-Glutamate  (cytosol)
   Genes: WP_200926327.1

144. Aminopeptidase (AMPEP9)
   Gly-Met + H_2O <-> Glycine + L-Methionine  (cytosol)
   Genes: WP_056851112.1

145. Glycine-cleavage complex (GCCa_1)
   GcvH N6-(lipoyl)lysine + Glycine + H+ -> CO_2 + S-Aminomethyldihydrolipoylprotein (gcvH)  (cytosol)
   Genes: WP_056848152.1

146. Glycine cleavage complex (GCCb_1)
   S-Aminomethyldihydrolipoylprotein (gcvH) + 5,6,7,8-Tetrahydrofolate -> Dihydrolipolprotein (gcvH) + 5,10-Methylenetetrahydrofolate + Ammonium  (cytosol)
   Genes: WP_056848152.1 and WP_056850984.1

147. Glycine-cleavage complex (GCCc_1)
   Dihydrolipolprotein (gcvH) + NAD+ <-> GcvH N6-(lipoyl)lysine + H+ + NADH  (cytosol)
   Genes: WP_056848152.1

148. Gly-Cys aminopeptidase (GLYCYSAP)
   Gly-Cys + H_2O <-> L-Cysteine + Glycine + H+  (cytosol)
   Genes: WP_056851112.1

149. Cysteine racemase (DLCYSR)
   L-Cysteine <-> D-Cysteine  (cytosol)

150. D-cysteine desulfhydrase (CYSDDS), EC 4.4.1.15
   D-Cysteine + H_2O -> Hydrogen sulfide + Ammonium + Pyruvate  (cytosol)
   Genes: WP_056851407.1

151. H2s transport (diffusion) (H2St1)
   Hydrogen sulfide [cytosol] <-> Hydrogen sulfide [extracellular space]
   Genes: none (spontaneous)

152. O-succinylhomoserine lyase (H2S) (SHSL2r), EC 2.5.1.-, 2.5.1.48
   Hydrogen sulfide + O-Succinyl-L-homoserine <-> H+ + L-Homocysteine + Succinate  (cytosol)
   Genes: WP_056850000.1

153. Cystathionine gamma-lyase (CYSGL)
   O-Acetyl-L-serine + L-Homocysteine -> Acetate + L-Cystathionine + H+  (cytosol)
   Genes: WP_056850000.1

154. MS_1
   L-Homocysteine + 5 Methyltetrahydropteroyltri L glutamate C25H36N8O12 <-> Tetrahydropteroyltri L glutamate C24H34N8O12 + L-Methionine  (cytosol)
   Genes: WP_056851165.1

155. Methionine racemase (DLMETR)
   L-Methionine <-> D-Methionine  (cytosol)

156. Methionine oxidation (spontaneous) (METOX1s)
   Hydrogen peroxide + L-Methionine -> H_2O + L-Methionine Sulfoxide  (cytosol)
   Genes: none (spontaneous)

157. Aminopeptidase (AMPEP17)
   Glycine-glycine-glutamine tripeptide + H_2O -> L-Glutamine + 2 Glycine  (cytosol)
   Genes: WP_056851112.1

158. Imidazole glycerol 3 phosphate synthase (IG3PS_1), EC 2.4.2.-, 4.1.3.-
   L-Glutamine + 5-[(5-phospho-1-deoxyribulos-1-ylamino)methylideneamino]-1-(5-phosphoribosyl)imidazole-4-carboxamide -> 5-Amino-1-(5-Phospho-D-ribosyl)imidazole-4-carboxamide + D-erythro-1-(Imidazol-4-yl)glycerol 3-phosphate + L-Glutamate + H+  (cytosol)
   Genes: WP_235527336.1

159. Gly-Phe aminopeptidase (GLYPHEAP)
   Gly-Phe + H_2O <-> Glycine + H+ + L-Phenylalanine  (cytosol)
   Genes: WP_056851112.1